A KEGG organism pathway
Organism: Australozyma saopauloensis (Eukaryotes > Fungi > Ascomycetes > Pichiomycetes)
Genes are placed on KEGG's reference pathway by orthology. The organism may not use every step.

[Reaction sequence 1]
Step 1: beta-D-Glucose 6-phosphate <=> D-Glucono-1,5-lactone 6-phosphate. beta-D-Glucose 6-phosphate + NADP+ <=> D-Glucono-1,5-lactone 6-phosphate + NADPH + H+ (R02736, EC 1.1.1.363, 1.1.1.49). Catalysed by glucose-6-phosphate 1-dehydrogenase: ZWF1 (88175796). Alternatively: beta-D-Glucose 6-phosphate + NAD+ <=> D-Glucono-1,5-lactone 6-phosphate + NADH + H+ (R10907, EC 1.1.1.363). Catalysed by glucose-6-phosphate 1-dehydrogenase: ZWF1.
Step 2: D-Glucono-1,5-lactone 6-phosphate <=> 6-Phospho-D-gluconate. D-Glucono-1,5-lactone 6-phosphate + H2O <=> 6-Phospho-D-gluconate (R02035, EC 3.1.1.31). Catalysed by 6-phosphogluconolactonase: SOL3 (88173312), PUMCH_002823 (88173887).
Step 3: 6-Phospho-D-gluconate <=> D-Ribulose 5-phosphate. 6-Phospho-D-gluconate + NADP+ <=> D-Ribulose 5-phosphate + CO2 + NADPH + H+ (R01528, EC 1.1.1.44). Catalysed by 6-phosphogluconate dehydrogenase: GND1 (88173732). Alternatively: 6-Phospho-D-gluconate + NAD+ <=> D-Ribulose 5-phosphate + CO2 + NADH + H+ (R10221, EC 1.1.1.343). Catalysed by 6-phosphogluconate dehydrogenase: GND1.
Step 4: D-Ribulose 5-phosphate <=> D-Xylulose 5-phosphate (R01529, EC 5.1.3.1). Catalysed by ribulose-phosphate 3-epimerase: PUMCH_003496 (88174560).
Step 5: From the product of step 3: D-Ribulose 5-phosphate <=> D-Ribose 5-phosphate. D-Ribose 5-phosphate <=> D-Ribulose 5-phosphate (R01056, EC 5.3.1.6). Catalysed by ribose 5-phosphate isomerase A: RKI1 (88176022).
Step 6: D-Ribose 5-phosphate + D-Xylulose 5-phosphate <=> Sedoheptulose 7-phosphate + D-Glyceraldehyde 3-phosphate. Sedoheptulose 7-phosphate + D-Glyceraldehyde 3-phosphate <=> D-Ribose 5-phosphate + D-Xylulose 5-phosphate (R01641, EC 2.2.1.1). Catalysed by transketolase: TKL1 (88172742).
Step 7: Sedoheptulose 7-phosphate + D-Glyceraldehyde 3-phosphate <=> D-Erythrose 4-phosphate + D-Fructose 6-phosphate (R08575, EC 2.2.1.2). Catalysed by transaldolase: TAL1 (88172581).
Step 8: D-Erythrose 4-phosphate + D-Xylulose 5-phosphate <=> D-Fructose 6-phosphate + D-Glyceraldehyde 3-phosphate. D-Fructose 6-phosphate + D-Glyceraldehyde 3-phosphate <=> D-Erythrose 4-phosphate + D-Xylulose 5-phosphate (R01067, EC 2.2.1.1). Catalysed by transketolase: TKL1.
Step 9: D-Fructose 6-phosphate <=> alpha-D-Glucose 6-phosphate. alpha-D-Glucose 6-phosphate <=> D-Fructose 6-phosphate (R13199, EC 5.3.1.9). Catalysed by glucose-6-phosphate isomerase: PGI1 (88173384).
Step 10: alpha-D-Glucose 6-phosphate <=> beta-D-Glucose 6-phosphate (R02739, EC 5.1.3.15, 5.3.1.9). Catalysed by glucose-6-phosphate 1-epimerase: PUMCH_003118 (88174182); glucose-6-phosphate isomerase: PGI1.

[Reaction sequence 2]
Step 1: Sulfate <=> Adenylyl sulfate. ATP + Sulfate <=> Diphosphate + Adenylyl sulfate (R00529, EC 2.7.7.4). Catalysed by sulfate adenylyltransferase: MET3 (88173731).
Step 2: Adenylyl sulfate <=> 3'-Phosphoadenylyl sulfate. ATP + Adenylyl sulfate <=> ADP + 3'-Phosphoadenylyl sulfate (R00509, EC 2.7.1.25). Catalysed by adenylylsulfate kinase: MET14 (88174085).
Step 3: 3'-Phosphoadenylyl sulfate <=> Sulfite. Thioredoxin + 3'-Phosphoadenylyl sulfate <=> Thioredoxin disulfide + Sulfite + Adenosine 3',5'-bisphosphate (R02021, EC 1.8.4.8). Catalysed by phosphoadenosine phosphosulfate reductase: MET16 (88174188).
Step 4: Sulfite <=> Hydrogen sulfide. Hydrogen sulfide + 3 NADP+ + 3 H2O <=> Sulfite + 3 NADPH + 3 H+ (R00858, EC 1.8.1.2). Catalysed by sulfite reductase (NADPH) flavoprotein alpha-component: MET10 (88174721); sulfite reductase (NADPH) hemoprotein beta-component: ECM17 (88173116).

[Reaction sequence 3 (genes listed for only part of it)]
Step 1: CO2 + D-Ribulose 1,5-bisphosphate <=> 3-Phospho-D-glycerate. Reaction R00024. No gene is listed for this step.
Step 2: 3-Phospho-D-glycerate <=> 3-Phospho-D-glyceroyl phosphate. ATP + 3-Phospho-D-glycerate <=> ADP + 3-Phospho-D-glyceroyl phosphate (R01512, EC 2.7.2.3). Catalysed by phosphoglycerate kinase: PGK1 (88174876).
Step 3: 3-Phospho-D-glyceroyl phosphate <=> D-Glyceraldehyde 3-phosphate. D-Glyceraldehyde 3-phosphate + Orthophosphate + NAD+ <=> 3-Phospho-D-glyceroyl phosphate + NADH + H+ (R01061, EC 1.2.1.12). Catalysed by glyceraldehyde 3-phosphate dehydrogenase (phosphorylating): PUMCH_002036 (88173101), PUMCH_002049 (88173114).
Step 4: D-Glyceraldehyde 3-phosphate <=> Glycerone phosphate (R01015, EC 5.3.1.1). Catalysed by triosephosphate isomerase (TIM): TPI1 (88174890).
Step 5: D-Glyceraldehyde 3-phosphate + Glycerone phosphate <=> D-Fructose 1,6-bisphosphate. D-Fructose 1,6-bisphosphate <=> Glycerone phosphate + D-Glyceraldehyde 3-phosphate (R01068, EC 4.1.2.13). Catalysed by fructose-bisphosphate aldolase, class II: FBA1 (88172599).
Step 6: D-Fructose 1,6-bisphosphate <=> D-Fructose 6-phosphate. D-Fructose 1,6-bisphosphate + H2O <=> D-Fructose 6-phosphate + Orthophosphate (R00762, EC 3.1.3.11). Catalysed by fructose-1,6-bisphosphatase I: FBP1 (88173443).
Step 7: D-Fructose 6-phosphate + D-Glyceraldehyde 3-phosphate <=> D-Erythrose 4-phosphate + D-Xylulose 5-phosphate. Reaction R01067 (TKL1), as in step 8 of reaction sequence 1.
Step 8: D-Erythrose 4-phosphate + Glycerone phosphate <=> Sedoheptulose 1,7-bisphosphate. Sedoheptulose 1,7-bisphosphate <=> Glycerone phosphate + D-Erythrose 4-phosphate (R01829, EC 4.1.2.13). Catalysed by fructose-bisphosphate aldolase, class II: FBA1.
Step 9: From the product of step 7: D-Erythrose 4-phosphate + D-Fructose 6-phosphate <=> Sedoheptulose 7-phosphate + D-Glyceraldehyde 3-phosphate. Reaction R08575 (TAL1), as in step 7 of reaction sequence 1.
Step 10: From the product of step 8: Sedoheptulose 1,7-bisphosphate <=> Sedoheptulose 7-phosphate. Reaction R01845. No gene is listed for this step.
Step 11: Sedoheptulose 7-phosphate + D-Glyceraldehyde 3-phosphate <=> D-Ribose 5-phosphate + D-Xylulose 5-phosphate. Reaction R01641 (TKL1), as in step 6 of reaction sequence 1.
Step 12: D-Ribose 5-phosphate <=> D-Ribulose 5-phosphate. Reaction R01056 (RKI1), as in step 5 of reaction sequence 1.
Step 13: From the product of step 11: D-Xylulose 5-phosphate <=> D-Ribulose 5-phosphate. Reaction R01529 (PUMCH_003496), as in step 4 of reaction sequence 1.
Step 14: D-Ribulose 5-phosphate <=> D-Ribulose 1,5-bisphosphate. Reaction R01523. No gene is listed for this step.

[Reaction sequence 4 (genes listed for only part of it)]
Step 1: Phosphoenolpyruvate <=> Oxaloacetate. Reaction R00345. No gene is listed for this step.
Step 2: Oxaloacetate <=> L-Aspartate. L-Aspartate + 2-Oxoglutarate <=> Oxaloacetate + L-Glutamate (R00355, EC 2.6.1.1). Catalysed by aspartate aminotransferase, cytoplasmic: AAT22 (88173006), AAT21 (88174033); aspartate aminotransferase, mitochondrial: AAT1 (88173776).
Step 3: L-Aspartate <=> Oxaloacetate. Reaction R00355 (AAT22, AAT21, AAT1), as in step 2 of reaction sequence 4.
Step 4: Oxaloacetate <=> Phosphoenolpyruvate. ATP + Oxaloacetate <=> ADP + Phosphoenolpyruvate + CO2 (R00341, EC 4.1.1.49). Catalysed by phosphoenolpyruvate carboxykinase (ATP): PCK1 (88175578).

[Further reactions]
- Acetyl-CoA <=> Malonyl-CoA. ATP + Acetyl-CoA + HCO3- <=> ADP + Orthophosphate + Malonyl-CoA (R00742, EC 6.4.1.2). Catalysed by acetyl-CoA carboxylase / biotin carboxylase 1: ACC1 (88174912).
- Succinate <=> Fumarate. Quinone + Succinate <=> Hydroquinone + Fumarate (R02164, EC 1.3.5.1). Catalysed by succinate dehydrogenase (ubiquinone) flavoprotein subunit: PUMCH_000779 (88171847); succinate dehydrogenase (ubiquinone) iron-sulfur subunit: SDH2 (88174349); succinate dehydrogenase (ubiquinone) cytochrome b560 subunit: PUMCH_000704 (88171772); succinate dehydrogenase (ubiquinone) membrane anchor subunit: PUMCH_002412 (88173477), SDH4 (88175769).
- Fumarate <=> (S)-Malate. (S)-Malate <=> Fumarate + H2O (R01082, EC 4.2.1.2). Catalysed by fumarate hydratase, class II: FUM12 (88172650).
- Acetoacetyl-CoA <=> Acetyl-CoA. 2 Acetyl-CoA <=> CoA + Acetoacetyl-CoA (R00238, EC 2.3.1.9). Catalysed by acetyl-CoA C-acetyltransferase: ERG10 (88175457).
- Pyruvate <=> Oxaloacetate. ATP + Pyruvate + HCO3- <=> ADP + Orthophosphate + Oxaloacetate (R00344, EC 6.4.1.1). Catalysed by pyruvate carboxylase: PYC2 (88173556).
- Oxaloacetate <=> (S)-Malate. (S)-Malate + NAD+ <=> Oxaloacetate + NADH + H+ (R00342, EC 1.1.1.37). Catalysed by malate dehydrogenase: MDH1 (88172995), MDH1-1 (88173004), MDH1-3 (88175492).
- 2-Oxoglutarate <=> Isocitrate. Isocitrate + NADP+ <=> 2-Oxoglutarate + CO2 + NADPH + H+ (R00267, EC 1.1.1.42). Catalysed by isocitrate dehydrogenase: IDP2 (88171498), IDP1 (88171594).
- Isocitrate <=> cis-Aconitate. Isocitrate <=> cis-Aconitate + H2O (R01900, EC 4.2.1.3). Catalysed by aconitate hydratase: ACO1 (88172572).
- cis-Aconitate <=> Citrate. Citrate <=> cis-Aconitate + H2O (R01325, EC 4.2.1.3). Catalysed by aconitate hydratase: ACO1.
- 2-Oxoglutarate + Acetyl-CoA <=> (R)-2-Hydroxybutane-1,2,4-tricarboxylate. Acetyl-CoA + H2O + 2-Oxoglutarate <=> (R)-2-Hydroxybutane-1,2,4-tricarboxylate + CoA (R00271, EC 2.3.3.14). Catalysed by homocitrate synthase: LYS21 (88171985), LYS22 (88175465).
- (R)-2-Hydroxybutane-1,2,4-tricarboxylate <=> (Z)-But-1-ene-1,2,4-tricarboxylate. (R)-2-Hydroxybutane-1,2,4-tricarboxylate <=> (Z)-But-1-ene-1,2,4-tricarboxylate + H2O (R03444, EC 4.2.1.-). Catalysed by homoaconitase: ACO2 (88171408).
- (Z)-But-1-ene-1,2,4-tricarboxylate <=> Homoisocitrate. Homoisocitrate <=> (Z)-But-1-ene-1,2,4-tricarboxylate + H2O (R04371, EC 4.2.1.36). Catalysed by homoaconitate hydratase: LYS4 (88171718).
- Homoisocitrate <=> 2-Oxoadipate. Homoisocitrate + NAD+ <=> 2-Oxoadipate + CO2 + NADH + H+ (R01934, EC 1.1.1.87). Catalysed by homoisocitrate dehydrogenase: LYS12 (88173017).
- Oxaloacetate + Acetyl-CoA <=> Citrate. Citrate + CoA <=> Acetyl-CoA + H2O + Oxaloacetate (R00351, EC 2.3.3.1). Catalysed by citrate synthase: CIT1 (88175561).
- Isocitrate <=> Oxalosuccinate. Isocitrate + NADP+ <=> Oxalosuccinate + NADPH + H+ (R01899, EC 1.1.1.42). Catalysed by isocitrate dehydrogenase: IDP2, IDP1.
- Oxalosuccinate <=> 2-Oxoglutarate. Oxalosuccinate <=> 2-Oxoglutarate + CO2 (R00268, EC 1.1.1.42). Catalysed by isocitrate dehydrogenase: IDP2, IDP1.
- 2-Oxoglutarate <=> L-Glutamate. L-Glutamate + NADP+ + H2O <=> 2-Oxoglutarate + Ammonia + NADPH + H+ (R00248, EC 1.4.1.4). Catalysed by glutamate dehydrogenase (NADP+): GDH3 (88172836).
- 5-Oxopentanoate <=> Glutarate. 5-Oxopentanoate + NAD+ + H2O <=> Glutarate + NADH + H+ (R02401, EC 1.2.1.20). Catalysed by succinate-semialdehyde dehydrogenase / glutarate-semialdehyde dehydrogenase: UGA2 (88171304), PUMCH_004448 (88175508).
- Glycine <=> L-Serine. 5,10-Methylenetetrahydrofolate + Glycine + H2O <=> Tetrahydrofolate + L-Serine (R00945, EC 2.1.2.1). Catalysed by glycine hydroxymethyltransferase: SHM1 (88172484), SHM2 (88172567).
- L-Serine <=> Hydroxypyruvate. L-Serine + Glyoxylate <=> Hydroxypyruvate + Glycine (R00588, EC 2.6.1.45). Catalysed by alanine-glyoxylate transaminase / serine-glyoxylate transaminase / serine-pyruvate transaminase: PUMCH_000904 (88171972).
- 2-Phospho-D-glycerate <=> Phosphoenolpyruvate. 2-Phospho-D-glycerate <=> Phosphoenolpyruvate + H2O (R00658, EC 4.2.1.11). Catalysed by enolase 1/2/3: ENO1 (88172223).
- Pyruvate <=> L-Alanine. L-Alanine + 2-Oxoglutarate <=> Pyruvate + L-Glutamate (R00258, EC 2.6.1.2). Catalysed by alanine transaminase: ALT1 (88171399).
- Acetate <=> Acetyl-CoA. ATP + Acetate + CoA <=> AMP + Diphosphate + Acetyl-CoA (R00235, EC 6.2.1.1). Catalysed by acetyl-CoA synthetase: ACS2 (88171744), ACS1 (88172641).
- Formate + Tetrahydrofolate <=> 10-Formyltetrahydrofolate. Tetrahydrofolate + Formate + ATP <=> ADP + Orthophosphate + 10-Formyltetrahydrofolate (R00943, EC 6.3.4.3). Catalysed by methylenetetrahydrofolate dehydrogenase (NADP+) / methenyltetrahydrofolate cyclohydrolase / formyltetrahydrofolate synthetase: MIS11 (88173244), MIS12 (88175586).
- 10-Formyltetrahydrofolate <=> 5,10-Methenyltetrahydrofolate. 5,10-Methenyltetrahydrofolate + H2O <=> 10-Formyltetrahydrofolate + H+ (R01655, EC 3.5.4.9). Catalysed by methylenetetrahydrofolate dehydrogenase (NADP+) / methenyltetrahydrofolate cyclohydrolase / formyltetrahydrofolate synthetase: MIS11, MIS12.
- 5,10-Methenyltetrahydrofolate <=> 5,10-Methylenetetrahydrofolate. 5,10-Methylenetetrahydrofolate + NADP+ <=> 5,10-Methenyltetrahydrofolate + NADPH (R01220, EC 1.5.1.5). Catalysed by methylenetetrahydrofolate dehydrogenase (NADP+) / methenyltetrahydrofolate cyclohydrolase / formyltetrahydrofolate synthetase: MIS11, MIS12.
- (2R)-3-Sulfolactate <=> 3-Sulfopyruvate. (2R)-3-Sulfolactate + NAD+ <=> 3-Sulfopyruvate + NADH + H+ (R07136, EC 1.1.1.37). Catalysed by malate dehydrogenase: MDH1, MDH1-1, MDH1-3.
- L-Aspartate <=> 4-Phospho-L-aspartate. ATP + L-Aspartate <=> ADP + 4-Phospho-L-aspartate (R00480, EC 2.7.2.4). Catalysed by aspartate kinase: HOM3 (88175354).
- 4-Phospho-L-aspartate <=> L-Aspartate 4-semialdehyde. L-Aspartate 4-semialdehyde + Orthophosphate + NADP+ <=> 4-Phospho-L-aspartate + NADPH + H+ (R02291, EC 1.2.1.11). Catalysed by aspartate-semialdehyde dehydrogenase: HOM2 (88174662).
- 3-Oxopropanoate <=> Acetyl-CoA. 3-Oxopropanoate + CoA + NAD+ <=> Acetyl-CoA + CO2 + NADH + H+ (R00705, EC 1.2.1.18, 1.2.1.27). Catalysed by malonate-semialdehyde dehydrogenase (acetylating) / methylmalonate-semialdehyde dehydrogenase: ALD6 (88175380).
- 3-Oxopropanoate <=> Acetyl-CoA. 3-Oxopropanoate + CoA + NADP+ <=> Acetyl-CoA + CO2 + NADPH + H+ (R00706, EC 1.2.1.18). Catalysed by malonate-semialdehyde dehydrogenase (acetylating) / methylmalonate-semialdehyde dehydrogenase: ALD6.
- Glycerone <=> Glycerone phosphate. ATP + Glycerone <=> ADP + Glycerone phosphate (R01011, EC 2.7.1.29). Catalysed by triose/dihydroxyacetone kinase / FAD-AMP lyase (cyclizing): DAK2 (88175438).
- D-Fructose 6-phosphate <=> D-Fructose 1,6-bisphosphate. ATP + D-Fructose 6-phosphate <=> ADP + D-Fructose 1,6-bisphosphate (R00756, EC 2.7.1.11). Catalysed by 6-phosphofructokinase 1: PFK2 (88172571), PFK1 (88172750).
- Acetaldehyde <=> Acetate. Acetaldehyde + NAD+ + H2O <=> Acetate + NADH + H+ (R00710, EC 1.2.1.3). Catalysed by aldehyde dehydrogenase (NAD+): PUMCH_000497 (88171566), ALD5 (88175405), PUMCH_005058 (88176117).
- 3-Hydroxypropanoate <=> 3-Oxopropanoate. 3-Hydroxypropanoate + NAD+ <=> 3-Oxopropanoate + NADH + H+ (R01608, EC 1.1.1.59). Catalysed by 3-hydroxyisobutyrate/3-hydroxypropionate dehydrogenase: HPD1 (88175328).
- Succinate <=> Succinyl-CoA. ITP + Succinate + CoA <=> IDP + Orthophosphate + Succinyl-CoA (R00727, EC 6.2.1.4). Catalysed by succinyl-CoA synthetase alpha subunit: LSC1 (88173454); succinyl-CoA synthetase beta subunit: LSC2 (88173306).
- (S)-Malate <=> Glyoxylate. (S)-Malate + CoA <=> Acetyl-CoA + H2O + Glyoxylate (R00472, EC 2.3.3.9). Catalysed by malate synthase: MLS1 (88172183).
- Pyruvate <=> Phosphoenolpyruvate. ATP + Pyruvate <=> ADP + Phosphoenolpyruvate (R00200, EC 2.7.1.40). Catalysed by pyruvate kinase: CDC19 (88171952).
- Pyruvate <=> Acetyl-CoA. Pyruvate + CoA + NAD+ <=> Acetyl-CoA + CO2 + NADH + H+ (R00209, EC 1.2.1.104). Catalysed by pyruvate dehydrogenase E1 component subunit alpha: PDA1 (88172461); pyruvate dehydrogenase E1 component subunit beta: PDB1 (88173561); dihydrolipoyl dehydrogenase: LPD1 (88171501); pyruvate dehydrogenase E2 component (dihydrolipoyllysine-residue acetyltransferase): LAT1 (88174676).
- Succinate semialdehyde <=> Succinate. Succinate semialdehyde + NAD+ + H2O <=> Succinate + NADH + H+ (R00713, EC 1.2.1.16). Catalysed by succinate-semialdehyde dehydrogenase / glutarate-semialdehyde dehydrogenase: UGA2, PUMCH_004448.
- Succinate semialdehyde <=> Succinate. Succinate semialdehyde + NADP+ + H2O <=> Succinate + NADPH + H+ (R00714, EC 1.2.1.16, 1.2.1.79). Catalysed by succinate-semialdehyde dehydrogenase / glutarate-semialdehyde dehydrogenase: UGA2, PUMCH_004448.
- L-Glutamate <=> L-Glutamine. 2 L-Glutamate + NAD+ <=> L-Glutamine + 2-Oxoglutarate + NADH + H+ (R00093, EC 1.4.1.14). Catalysed by glutamate synthase (NADH): GLT1 (88173488).
- L-Glutamate <=> 2-Oxoglutarate. L-Glutamate + NAD+ + H2O <=> 2-Oxoglutarate + Ammonia + NADH + H+ (R00243, EC 1.4.1.2). Catalysed by glutamate dehydrogenase: GDH2 (88173194).
- 2-Oxoglutarate <=> Succinyl-CoA. 2-Oxoglutarate + CoA + NAD+ <=> Succinyl-CoA + CO2 + NADH + H+ (R08549, EC 1.2.1.105). Catalysed by 2-oxoglutarate dehydrogenase E1 component: KGD1 (88173707); dihydrolipoyl dehydrogenase: LPD1; 2-oxoglutarate dehydrogenase E2 component (dihydrolipoamide succinyltransferase): KGD2 (88174025).
- L-Glutamate <=> 4-Aminobutanoate. L-Glutamate <=> 4-Aminobutanoate + CO2 (R00261, EC 4.1.1.15). Catalysed by glutamate decarboxylase: GAD1 (88172320).
- 4-Aminobutanoate <=> Succinate semialdehyde. 4-Aminobutanoate + 2-Oxoglutarate <=> Succinate semialdehyde + L-Glutamate (R01648, EC 2.6.1.19). Catalysed by 4-aminobutyrate aminotransferase / (S)-3-amino-2-methylpropionate transaminase: UGA11 (88172227), UGA1 (88174594).
- L-Glutamate <=> L-Glutamyl-tRNA(Glu). tRNA(Glu) + L-Glutamate + ATP <=> L-Glutamyl-tRNA(Glu) + Diphosphate + AMP (R05578, EC 6.1.1.17). Catalysed by glutamyl-tRNA synthetase: PUMCH_001844 (88172909), GUS1 (88173998).
- 5-Aminolevulinate <=> Porphobilinogen. 2 5-Aminolevulinate <=> Porphobilinogen + 2 H2O (R00036, EC 4.2.1.24). Catalysed by porphobilinogen synthase: HEM2 (88172770).
- Porphobilinogen <=> Hydroxymethylbilane. 4 Porphobilinogen + H2O <=> Hydroxymethylbilane + 4 Ammonia (R00084, EC 2.5.1.61). Catalysed by hydroxymethylbilane synthase: HEM3 (88175486).
- Hydroxymethylbilane <=> Uroporphyrinogen III. Hydroxymethylbilane <=> Uroporphyrinogen III + H2O (R03165, EC 4.2.1.75). Catalysed by uroporphyrinogen-III synthase: HEM4 (88172640).
- Uroporphyrinogen III <=> Precorrin 2. 2 S-Adenosyl-L-methionine + Uroporphyrinogen III <=> 2 S-Adenosyl-L-homocysteine + Precorrin 2 (R03194, EC 2.1.1.107). Catalysed by uroporphyrin-III C-methyltransferase: MET1 (88171295).
- Precorrin 2 <=> Sirohydrochlorin. Precorrin 2 + NAD+ <=> Sirohydrochlorin + NADH + H+ (R03947, EC 1.3.1.76). Catalysed by precorrin-2 dehydrogenase / sirohydrochlorin ferrochelatase: MET8 (88174217).
- Isocitrate <=> Glyoxylate. Isocitrate <=> Succinate + Glyoxylate (R00479, EC 4.1.3.1). Catalysed by isocitrate/methylisocitrate lyase: ICL1 (88174669).
- Isocitrate <=> 2-Oxoglutarate. Isocitrate + NAD+ <=> 2-Oxoglutarate + CO2 + NADH + H+ (R00709, EC 1.1.1.41). Catalysed by isocitrate dehydrogenase (NAD+): IDH1 (88174446), IDH2 (88175349).
- 3-Phospho-D-glycerate <=> 3-Phosphonooxypyruvate. 3-Phospho-D-glycerate + NAD+ <=> 3-Phosphonooxypyruvate + NADH + H+ (R01513, EC 1.1.1.95). Catalysed by D-3-phosphoglycerate dehydrogenase / 2-oxoglutarate reductase: SER33 (88172898).
- D-Ribose 5-phosphate <=> 5-Phospho-alpha-D-ribose 1-diphosphate. ATP + D-Ribose 5-phosphate <=> AMP + 5-Phospho-alpha-D-ribose 1-diphosphate (R01049, EC 2.7.6.1). Catalysed by ribose-phosphate pyrophosphokinase: PUMCH_000808 (88171876), PRS5 (88173196), PUMCH_003240 (88174304), PRS1 (88175749).
- Hydrogen sulfide + O-Acetyl-L-serine <=> Acetate + L-Cysteine. O-Acetyl-L-serine + Hydrogen sulfide <=> L-Cysteine + Acetate (R00897, EC 2.5.1.47). Catalysed by cysteine synthase: PUMCH_000928 (88171996), PUMCH_004270 (88175331); O-acetylhomoserine/O-acetylserine sulfhydrylase: MET15 (88175042).
- L-Serine <=> 5,10-Methylenetetrahydromethanopterin. L-Serine + 5,6,7,8-Tetrahydromethanopterin <=> 5,10-Methylenetetrahydromethanopterin + Glycine + H2O (R09099, EC 2.1.2.1). Catalysed by glycine hydroxymethyltransferase: SHM1, SHM2.
- 2-Phospho-D-glycerate <=> 3-Phospho-D-glycerate (R01518, EC 5.4.2.11). Catalysed by 2,3-bisphosphoglycerate-dependent phosphoglycerate mutase: GPM1 (88172773), GPM2 (88174666).
- alpha-D-Glucose 6-phosphate <=> beta-D-Fructose 6-phosphate (R02740, EC 5.3.1.9). Catalysed by glucose-6-phosphate isomerase: PGI1.
- 3-Fumarylpyruvate <=> Fumarate + Pyruvate. 3-Fumarylpyruvate + H2O <=> Fumarate + Pyruvate (R01085, EC 3.7.1.5). Catalysed by acylpyruvate hydrolase: PUMCH_004661 (88175721).
- Formate <=> CO2. Formate + NAD+ <=> H+ + CO2 + NADH (R00519, EC 1.17.1.9). Catalysed by formate dehydrogenase: FDH1 (88174348).
- S-(Hydroxymethyl)glutathione <=> S-Formylglutathione. S-(Hydroxymethyl)glutathione + NAD+ <=> S-Formylglutathione + NADH + H+ (R06983, EC 1.1.1.284). Catalysed by S-(hydroxymethyl)glutathione dehydrogenase / alcohol dehydrogenase: FDH3 (88175350).
- S-Formylglutathione <=> Formate. S-Formylglutathione + H2O <=> Formate + Glutathione (R00527, EC 3.1.2.12). Catalysed by S-formylglutathione hydrolase: PUMCH_005025 (88176085).
- 5-Methyltetrahydrofolate <=> 5,10-Methylenetetrahydrofolate. 5-Methyltetrahydrofolate + NADP+ <=> 5,10-Methylenetetrahydrofolate + NADPH + H+ (R01224, EC 1.5.1.53). Catalysed by methylenetetrahydrofolate reductase (NADPH): MET13 (88173265), PUMCH_004430 (88175490).
- D-Gluconic acid <=> 6-Phospho-D-gluconate. ATP + D-Gluconic acid <=> ADP + 6-Phospho-D-gluconate (R01737, EC 2.7.1.12). Catalysed by gluconokinase: PUMCH_004399 (88175459).
- Urate <=> 5-Hydroxyisourate. Urate + Oxygen + H2O <=> 5-Hydroxyisourate + Hydrogen peroxide (R02106, EC 1.7.3.3). Catalysed by urate oxidase: PUMCH_002098 (88173163).
- 5-Hydroxyisourate <=> 5-Hydroxy-2-oxo-4-ureido-2,5-dihydro-1H-imidazole-5-carboxylate. 5-Hydroxyisourate + H2O <=> 5-Hydroxy-2-oxo-4-ureido-2,5-dihydro-1H-imidazole-5-carboxylate (R06601, EC 3.5.2.17). Catalysed by 5-hydroxyisourate hydrolase: PUMCH_002597 (88173661).
- (S)-Allantoin <=> Allantoate. (S)-Allantoin + H2O <=> Allantoate (R02425, EC 3.5.2.5). Catalysed by allantoinase: DAL1 (88174132).
- Allantoate <=> (S)-Ureidoglycolate + Urea. Allantoate + H2O <=> (S)-Ureidoglycolate + Urea (R02422, EC 3.5.3.4). Catalysed by allantoicase: PUMCH_000642 (88171711).
- Ammonia <=> L-Glutamine. ATP + L-Glutamate + Ammonia <=> ADP + Orthophosphate + L-Glutamine (R00253, EC 6.3.1.2). Catalysed by glutamine synthetase: GLN1 (88172517).
- 1,3,7-Trimethyluric acid <=> 3,6,8-Trimethylallantoin. 1,3,7-Trimethyluric acid + Oxygen + 2 H2O <=> 3,6,8-Trimethylallantoin + CO2 + Hydrogen peroxide (R07981, EC 1.7.3.3). Catalysed by urate oxidase: PUMCH_002098.
- Acrylic acid <=> Acrylamide. Acrylic acid + Ammonia <=> Acrylamide + H2O (R05551, EC 3.5.1.4). Catalysed by amidase: PUMCH_000955 (88172023).
- 3'-Phosphoadenylyl sulfate <=> Adenylyl sulfate. 3'-Phosphoadenylyl sulfate + H2O <=> Adenylyl sulfate + Orthophosphate (R00508, EC 3.1.3.7). Catalysed by 3'(2'), 5'-bisphosphate nucleotidase: PUMCH_004028 (88175091).
- O-Succinyl-L-homoserine + Hydrogen sulfide <=> L-Homocysteine + Succinate (R01288, EC 2.5.1.48). Catalysed by cystathionine gamma-synthase: STR2 (88175227).
- Thiosulfate <=> Sulfite. Thiosulfate + Cyanide ion <=> Sulfite + Thiocyanate (R01931, EC 2.8.1.1). Catalysed by thiosulfate/3-mercaptopyruvate sulfurtransferase: PUMCH_003911 (88174974).
- D-Glucose 1-phosphate <=> UDP-glucose. UTP + D-Glucose 1-phosphate <=> Diphosphate + UDP-glucose (R00289, EC 2.7.7.9). Catalysed by UTP--glucose-1-phosphate uridylyltransferase: UGP1 (88175896).
- O-Phospho-L-serine <=> L-Serine. O-Phospho-L-serine + H2O <=> L-Serine + Orthophosphate (R00582, EC 3.1.3.3). Catalysed by phosphoserine phosphatase: SER2 (88175400).
- Ethanol <=> Acetaldehyde. Ethanol + NADP+ <=> Acetaldehyde + NADPH + H+ (R00746, EC 1.1.1.2). Catalysed by alcohol dehydrogenase (NADP+): PUMCH_001626 (88172691).
- Ethanol <=> Acetaldehyde. Ethanol + NAD+ <=> Acetaldehyde + NADH + H+ (R00754, EC 1.1.1.1). Catalysed by S-(hydroxymethyl)glutathione dehydrogenase / alcohol dehydrogenase: FDH3; alcohol dehydrogenase, propanol-preferring: ADH2 (88172741), PUMCH_002395 (88173460), ADH1 (88174337), PUMCH_003865 (88174928), PUMCH_004406 (88175466).
- D-Fructose 1-phosphate <=> Glycerone phosphate. D-Fructose 1-phosphate <=> Glycerone phosphate + D-Glyceraldehyde (R02568, EC 4.1.2.13). Catalysed by fructose-bisphosphate aldolase, class II: FBA1.
- alpha-D-Glucose <=> beta-D-Glucose (R01602, EC 5.1.3.3). Catalysed by aldose 1-epimerase: GAL10 (88172694).
- beta-D-Glucose <=> beta-D-Glucose 6-phosphate. ATP + beta-D-Glucose <=> ADP + beta-D-Glucose 6-phosphate (R01600, EC 2.7.1.1). Catalysed by hexokinase: HXK2 (88172340), GLK1 (88172565), HXK1 (88174984).
- alpha-D-Glucose <=> alpha-D-Glucose 6-phosphate. ATP + alpha-D-Glucose <=> ADP + alpha-D-Glucose 6-phosphate (R01786, EC 2.7.1.1). Catalysed by hexokinase: HXK2, GLK1, HXK1.
- D-Glucose 1-phosphate <=> alpha-D-Glucose 6-phosphate (R00959, EC 5.4.2.2). Catalysed by phosphoglucomutase: PGM2 (88173777), PUMCH_003869 (88174932).
- Pyridoxine <=> Pyridoxal. Pyridoxine + NADP+ <=> Pyridoxal + NADPH + H+ (R01708, EC 1.1.1.65). Catalysed by pyridoxine 4-dehydrogenase: PUMCH_002858 (88173922).
- Pyridoxamine <=> Pyridoxal. Pyridoxamine + H2O + Oxygen <=> Pyridoxal + Ammonia + Hydrogen peroxide (R01710, EC 1.4.3.5). Catalysed by pyridoxamine 5'-phosphate oxidase: PUMCH_001211 (88172277), PDX3 (88176141).
- Pyridoxine <=> Pyridoxal. Pyridoxine + Oxygen <=> Pyridoxal + Hydrogen peroxide (R01711, EC 1.4.3.5). Catalysed by pyridoxamine 5'-phosphate oxidase: PUMCH_001211, PDX3.
- L-Homoserine <=> O-Phospho-L-homoserine. ATP + L-Homoserine <=> ADP + O-Phospho-L-homoserine (R01771, EC 2.7.1.39). Catalysed by homoserine kinase: THR1 (88175892).
- O-Phospho-L-homoserine <=> L-Threonine. O-Phospho-L-homoserine + H2O <=> L-Threonine + Orthophosphate (R01466, EC 4.2.3.1). Catalysed by threonine synthase: THR4 (88173869).
- L-Threonine <=> Glycine. L-Threonine <=> Glycine + Acetaldehyde (R00751, EC 4.1.2.48). Catalysed by threonine aldolase: GLY1 (88175212), PUMCH_005059 (88176118).
- L-Homoserine <=> L-Aspartate 4-semialdehyde. L-Homoserine + NAD+ <=> L-Aspartate 4-semialdehyde + NADH + H+ (R01773, EC 1.1.1.3). Catalysed by homoserine dehydrogenase: HOM6 (88173127).
- L-Homoserine <=> L-Aspartate 4-semialdehyde. L-Homoserine + NADP+ <=> L-Aspartate 4-semialdehyde + NADPH + H+ (R01775, EC 1.1.1.3). Catalysed by homoserine dehydrogenase: HOM6.
- L-Homoserine <=> O-Succinyl-L-homoserine. Succinyl-CoA + L-Homoserine <=> CoA + O-Succinyl-L-homoserine (R01777, EC 2.3.1.46). Catalysed by homoserine O-acetyltransferase/O-succinyltransferase: MET2 (88174369).
- 6-Hydroxyhexanoic acid <=> Adipate semialdehyde. 6-Hydroxyhexanoic acid + NADP+ <=> Adipate semialdehyde + NADPH + H+ (R05231, EC 1.1.1.2). Catalysed by alcohol dehydrogenase (NADP+): PUMCH_001626.
- 4-Nitrophenyl phosphate <=> 4-Nitrophenol. 4-Nitrophenyl phosphate + H2O <=> 4-Nitrophenol + Orthophosphate (R03024, EC 3.1.3.41). Catalysed by 4-nitrophenyl phosphatase: PHO15 (88174661).
- O-Phospho-L-serine <=> 3-Phosphonooxypyruvate. O-Phospho-L-serine + 2-Oxoglutarate <=> 3-Phosphonooxypyruvate + L-Glutamate (R04173, EC 2.6.1.52). Catalysed by phosphoserine aminotransferase: SER1 (88175415).
- Protoanemonin <=> cis-Acetylacrylate. Protoanemonin + H2O <=> cis-Acetylacrylate (R05510, EC 3.1.1.45). Catalysed by carboxymethylenebutenolidase: PUMCH_003568 (88174631).
- cis-4-Carboxymethylenebut-2-en-4-olide <=> 2-Maleylacetate. cis-4-Carboxymethylenebut-2-en-4-olide + H2O <=> 2-Maleylacetate (R03893, EC 3.1.1.45). Catalysed by carboxymethylenebutenolidase: PUMCH_003568.
- Chloroacetaldehyde <=> Chloroacetic acid. Chloroacetaldehyde + NAD+ + H2O <=> Chloroacetic acid + NADH + H+ (R05286, EC 1.2.1.3). Catalysed by aldehyde dehydrogenase (NAD+): PUMCH_000497, ALD5, PUMCH_005058.
- trans-3-Chloro-2-propene-1-ol <=> trans-3-Chloroallyl aldehyde. trans-3-Chloro-2-propene-1-ol + NAD+ <=> trans-3-Chloroallyl aldehyde + NADH + H+ (R05233, EC 1.1.1.1). Catalysed by S-(hydroxymethyl)glutathione dehydrogenase / alcohol dehydrogenase: FDH3; alcohol dehydrogenase, propanol-preferring: ADH2, PUMCH_002395, ADH1, PUMCH_003865, PUMCH_004406.
- trans-3-Chloroallyl aldehyde <=> trans-3-Chloroacrylic acid. trans-3-Chloroallyl aldehyde + H2O <=> trans-3-Chloroacrylic acid + 2 H+ (R05237, EC 1.2.1.3). Catalysed by aldehyde dehydrogenase (NAD+): PUMCH_000497, ALD5, PUMCH_005058.
- cis-3-Chloro-2-propene-1-ol <=> cis-3-Chloroallyl aldehyde. cis-3-Chloro-2-propene-1-ol + NAD+ <=> cis-3-Chloroallyl aldehyde + NADH + H+ (R05234, EC 1.1.1.1). Catalysed by S-(hydroxymethyl)glutathione dehydrogenase / alcohol dehydrogenase: FDH3; alcohol dehydrogenase, propanol-preferring: ADH2, PUMCH_002395, ADH1, PUMCH_003865, PUMCH_004406.
- cis-3-Chloroallyl aldehyde <=> cis-3-Chloroacrylic acid. cis-3-Chloroallyl aldehyde + H2O <=> cis-3-Chloroacrylic acid + 2 H+ (R05238, EC 1.2.1.3). Catalysed by aldehyde dehydrogenase (NAD+): PUMCH_000497, ALD5, PUMCH_005058.
- cis-2-Chloro-4-carboxymethylenebut-2-en-1,4-olide <=> 2-Chloromaleylacetate. cis-2-Chloro-4-carboxymethylenebut-2-en-1,4-olide + H2O <=> 2-Chloromaleylacetate (R05511, EC 3.1.1.45). Catalysed by carboxymethylenebutenolidase: PUMCH_003568.
- trans-4-Carboxymethylenebut-2-en-4-olide <=> 2-Maleylacetate. trans-4-Carboxymethylenebut-2-en-4-olide + H2O <=> 2-Maleylacetate (R06838, EC 3.1.1.45). Catalysed by carboxymethylenebutenolidase: PUMCH_003568.
- Urea-1-carboxylate <=> CO2. Urea-1-carboxylate + H2O <=> 2 CO2 + 2 Ammonia (R00005, EC 3.5.1.54). Catalysed by urea carboxylase / allophanate hydrolase: DUR1,2 (88173788).
- 2,5-Dichloro-carboxymethylenebut-2-en-4-olide <=> 2,5-Dichloro-4-oxohex-2-enedioate. 2,5-Dichloro-carboxymethylenebut-2-en-4-olide + H2O <=> 2,5-Dichloro-4-oxohex-2-enedioate (R06835, EC 3.1.1.45). Catalysed by carboxymethylenebutenolidase: PUMCH_003568.
- 1-Hydroxymethylnaphthalene <=> 1-Naphthaldehyde. 1-Hydroxymethylnaphthalene + NAD+ <=> 1-Naphthaldehyde + NADH + H+ (R06917, EC 1.1.1.1). Catalysed by S-(hydroxymethyl)glutathione dehydrogenase / alcohol dehydrogenase: FDH3; alcohol dehydrogenase, propanol-preferring: ADH2, PUMCH_002395, ADH1, PUMCH_003865, PUMCH_004406.
- (2-Naphthyl)methanol <=> 2-Naphthaldehyde. (2-Naphthyl)methanol + NAD+ <=> 2-Naphthaldehyde + NADH + H+ (R06927, EC 1.1.1.1). Catalysed by S-(hydroxymethyl)glutathione dehydrogenase / alcohol dehydrogenase: FDH3; alcohol dehydrogenase, propanol-preferring: ADH2, PUMCH_002395, ADH1, PUMCH_003865, PUMCH_004406.
- 2-Phenylacetamide <=> Phenylacetic acid. 2-Phenylacetamide + H2O <=> Phenylacetic acid + Ammonia (R02540, EC 3.5.1.4). Catalysed by amidase: PUMCH_000955.
- Benzamide <=> Benzoate. Benzamide + H2O <=> Benzoate + Ammonia (R05590, EC 3.5.1.4). Catalysed by amidase: PUMCH_000955.
- 5-Fluoromuconolactone <=> 2-Maleylacetate. 5-Fluoromuconolactone + H2O <=> 2-Maleylacetate + Hydrofluoric acid (R08120, EC 3.1.1.45). Catalysed by carboxymethylenebutenolidase: PUMCH_003568.
- 4-Fluoromuconolactone <=> 2-Maleylacetate. 4-Fluoromuconolactone + H2O <=> 2-Maleylacetate + Hydrofluoric acid (R08121, EC 3.1.1.45). Catalysed by carboxymethylenebutenolidase: PUMCH_003568.
- 2,3,5-Trichlorodienelactone <=> 2,3,5-Trichloromaleylacetate. 2,3,5-Trichlorodienelactone + H2O <=> 2,3,5-Trichloromaleylacetate (R09136, EC 3.1.1.45). Catalysed by carboxymethylenebutenolidase: PUMCH_003568.
- 3-Chloro-2-methyldienelactone <=> 3-Chloro-2-methylmaleylacetate. 3-Chloro-2-methyldienelactone + H2O <=> 3-Chloro-2-methylmaleylacetate (R09220, EC 3.1.1.45). Catalysed by carboxymethylenebutenolidase: PUMCH_003568.
- 2-Chloro-5-methyl-cis-dienelactone <=> 2-Chloro-5-methylmaleylacetate. 2-Chloro-5-methyl-cis-dienelactone + H2O <=> 2-Chloro-5-methylmaleylacetate (R09222, EC 3.1.1.45). Catalysed by carboxymethylenebutenolidase: PUMCH_003568.
- (R)-Lactate <=> Methylglyoxal. (R)-Lactate <=> Methylglyoxal + H2O (R09796, EC 4.2.1.130). Catalysed by D-lactate dehydratase: GLX3 (88176038).

Name of this pathway: Microbial metabolism in diverse environments - Australozyma saopauloensis
KEGG pathway asau01120
Class: Pathway map

[Modules complete in this genome]
- Pentose phosphate pathway (Pentose phosphate cycle) (M00004)
- Pentose phosphate pathway, oxidative phase, glucose-6P => ribulose-5P (M00006)
- Pentose phosphate pathway, non-oxidative phase, fructose-6P => ribose-5P (M00007)
- Assimilatory sulfate reduction, sulfate => H2S (M00176)
